One subsystem of 2025-01-08_Scott_draft-model-from-KBase-MSP-gapfilled (C-CoMP-STC/GEM-mit1002), a genome-scale metabolic model of an organism or community that the file does not name: 5 reactions and 5 genes.
The model file names no subsystems; reactions are grouped by the subsystem or pathway that their identifiers have in BiGG, VMH, KEGG or MetaCyc, so a group may be only a fragment of its pathway.

reaction | equation | compartment | EC | gene rule | PMID
Catechol:oxygen 2,3-oxidoreductase(decyclizing) | O2 + Catechol => H+ + 2-Hydroxymuconic semialdehyde | cytosol | 1.13.11.2 | 2013_gene | -
2-hydroxymuconate-semialdehyde formylhydrolase | Formate + H+ + Oxopent-4-enoate <=> H2O + 2-Hydroxymuconic semialdehyde | cytosol | 3.7.1.9 | 2015_gene | -
4-Carboxymethylbut-3-en-4-olide enol-lactonohydrolase | H2O + 3-oxoadipate-enol-lactone => H+ + 3-Oxoadipate | cytosol | 3.1.1.24 | 3757_gene | -
4-oxalocrotonate tautomerase | 2-Hydroxymuconate => 4-Oxalocrotonate | cytosol | 5.3.2.6, 5.3.2.- | 2020_gene | -
4-Oxalocrotonate carboxy-lyase | H+ + 4-Oxalocrotonate => CO2 + Oxopent-4-enoate | cytosol | 4.1.1.77 | 2019_gene | -

Genes: 2013_gene, 2019_gene, 2015_gene, 3757_gene, 2020_gene

Subsystem: Benzoate degradation